Mergem of  translated to metanetx (mergem v1.1.0) (natJimenez/eukaryo_methods): pyrimidine deoxyribonucleosides salvage
Organism: an organism or community that the file does not name
5 reactions and 12 genes.

reaction | equation | compartment | EC | gene rule | PMID
MNXR97207: cytidine deaminase | 2'-deoxycytidine + H+ + H2O -> 2'-deoxyuridine + ammonium | cytosol | - | gp_EGW__ZERO____ONE____SIX____EIGHT____ONE______FOUR____SIX______ONE__ or gp_EGW__ZERO____FOUR____ONE____FOUR____NINE______FOUR____SIX______ONE__ or gp_EGW__ZERO____FOUR____SIX____THREE____THREE______FOUR____SIX______ONE__ or gp_EGW__ZERO____ZERO____TWO____FOUR____NINE______FOUR____SIX______ONE__ or gp_EGW__ZERO____FOUR____ONE____FOUR____EIGHT______FOUR____SIX______ONE__ | -
MNXR97817: deoxyuridine kinase | ATP + 2'-deoxyuridine -> H+ + dUMP + ADP | cytosol | - | gp_EGW__ZERO____NINE____NINE____FIVE____SEVEN______FOUR____SIX______ONE__ or gp_EGV__NINE____TWO____NINE____SIX____EIGHT______FOUR____SIX______ONE__ or gp_EGV__NINE____SEVEN____EIGHT____NINE____TWO______FOUR____SIX______ONE__ or gp_EGV__NINE____EIGHT____FIVE____NINE____TWO______FOUR____SIX______ONE__ or gp_EGW__ZERO____ZERO____FIVE____EIGHT____ONE______FOUR____SIX______ONE__ | -
MNXR123914: thymidylate synthase | a 5,10-methylenetetrahydrofolate + dUMP -> dTMP + a 7,8-dihydrofolate | cytosol | - | gp_EGW__ZERO____THREE____FIVE____EIGHT____SEVEN______FOUR____SIX______ONE__ or gp_EGW__ONE____FOUR____THREE____EIGHT____FIVE______FOUR____SIX______ONE__ | -
MNXR147615: 2'-deoxycytidine kinase | 2'-deoxycytidine + a nucleoside triphosphate -> dCMP + a nucleoside diphosphate + H+ | cytosol | - | gp_EGW__ZERO____ZERO____FIVE____EIGHT____ONE______FOUR____SIX______ONE__ or gp_EGW__ZERO____NINE____NINE____FIVE____SEVEN______FOUR____SIX______ONE__ or gp_EGV__NINE____EIGHT____FIVE____NINE____TWO______FOUR____SIX______ONE__ | -
MNXR104885: thymidine kinase | thymidine + ATP -> H+ + dTMP + ADP | cytosol | - | gp_EGW__ZERO____NINE____NINE____FIVE____SEVEN______FOUR____SIX______ONE__ or gp_EGV__NINE____TWO____NINE____SIX____EIGHT______FOUR____SIX______ONE__ or gp_EGV__NINE____SEVEN____EIGHT____NINE____TWO______FOUR____SIX______ONE__ or gp_EGV__NINE____EIGHT____FIVE____NINE____TWO______FOUR____SIX______ONE__ or gp_EGW__ZERO____ZERO____FIVE____EIGHT____ONE______FOUR____SIX______ONE__ | -